One subsystem of iIS312 (SBRG/bigg_models_data), a genome-scale metabolic model of an organism or community that the file does not name: 8 reactions and 20 genes.

- O2 + 2 Ubiquinol 6 C39H60O4 => 2 H2O + 2 Ubiquinone 6 C39H58O4 in the mitochondria. alternativeoxidase, encoded by TCDM_02901.
- ADP C10H12N5O10P2 [mitochondria] + 3 H+ [cytosol] + Phosphate [mitochondria] => ATP C10H12N5O13P3 [mitochondria] + H2O [mitochondria] + 2 H+ [mitochondria]. ATPsynthase,mitochondrial, encoded by (TCDM_02498 or TCDM_04173 or TCDM_08665) and TCDM_03646 and TCDM_04251 and (TCDM_06394 or TCDM_06395 or TCDM_08090) and TCDM_07023 and TCDM_11273 and TCDM_14522.
- FADH2 + Ubiquinone 6 C39H58O4 <=> FAD + Ubiquinol 6 C39H60O4 in the mitochondria. succinatedehydrogenase(ubiquinone-6),mitochondrial, encoded by TCDM_06962.
- 5 H+ [mitochondria] + NADH [mitochondria] + Ubiquinone 6 C39H58O4 [mitochondria] => 4 H+ [cytosol] + NAD+ [mitochondria] + Ubiquinol 6 C39H60O4 [mitochondria]. NADHdehydrogenase,mitochondrial, encoded by TCDM_07055.
- H+ + NADH + Ubiquinone 6 C39H58O4 => NAD+ + Ubiquinol 6 C39H60O4 in the mitochondria. NADHdehydrogenase,mitochondrial, encoded by TCDM_02932.
- H+ [cytosol] + NADH [cytosol] + Ubiquinone 6 C39H58O4 [mitochondria] => NAD+ [cytosol] + Ubiquinol 6 C39H60O4 [mitochondria]. NADHdehydrogenase, encoded by TCDM_02932.
- 4 Ferrocytochrome c C42H53FeN8O6S2 [mitochondria] + 10 H+ [mitochondria] + O2 [mitochondria] => 4 Ferricytochrome c C42H52FeN8O6S2 [mitochondria] + 2 H2O [mitochondria] + 6 H+ [cytosol]. cytochromecoxidase,mitochondrial, encoded by (TCDM_00967 or TCDM_05651) and TCDM_05015.
- 2 Ferricytochrome c C42H52FeN8O6S2 [mitochondria] + 1.5 H+ [mitochondria] + Ubiquinol 6 C39H60O4 [mitochondria] => 2 Ferrocytochrome c C42H53FeN8O6S2 [mitochondria] + 3.5 H+ [cytosol] + Ubiquinone 6 C39H58O4 [mitochondria]. ubiquinol-6cytochromecreductase, encoded by TCDM_03402 and TCDM_07981.

Genes: TCDM_02901, TCDM_00967, TCDM_05651, TCDM_05015, TCDM_02498, TCDM_04173, TCDM_08665, TCDM_03646, TCDM_04251, TCDM_06394, TCDM_06395, TCDM_08090, TCDM_07023, TCDM_11273, TCDM_14522, TCDM_06962, TCDM_07055, TCDM_02932, TCDM_03402, TCDM_07981

Subsystem: Oxidative Phosphorylation